One subsystem of Path2Models BMID000000141723, a genome-scale metabolic model of Neisseria gonorrhoeae (strain NCCP11945): 31 reactions and 38 genes.
The model assigns no subsystems; reactions are grouped by the KEGG pathway of their KEGG reaction, so a group may be only a fragment of its pathway. Arrows are two-way because the pipeline did not curate directions.

1. D-fructose-1,6-bisphosphate D-glyceraldehyde-3-phosphate-lyase (glycerone-phosphate-forming), EC 4.1.2.13
   D-fructofuranose 1,6-bisphosphate(4-) <-> D-glyceraldehyde 3-phosphate + glycerone phosphate  (intracellular)
   Genes: NGK_0042 or MetaCyc_GJ73_43_MONOMER

2. D-Fructose-1,6-bisphosphate 1-phosphohydrolase, EC 3.1.3.11
   H2O + D-fructofuranose 1,6-bisphosphate(4-) <-> beta-D-fructofuranose 6-phosphate(2-) + phosphate  (intracellular)
   Genes: NGK_0944 or MetaCyc_GJ73_966_MONOMER

3. ATP:D-fructose-6-phosphate 1-phosphotransferase, EC 2.7.1.11
   H(+) + D-fructofuranose 1,6-bisphosphate(4-) + ADP <-> ATP + beta-D-fructofuranose 6-phosphate(2-)  (intracellular)
   Genes: NGK_0944

4. 3-Phosphoserine:2-oxoglutarate aminotransferase, EC 2.6.1.52
   2-oxoglutarate + O-phospho-L-serine <-> 3-phospho-hydroxypyruvate + L-glutamate  (intracellular)
   Genes: NGK_1500 or MetaCyc_GJ73_1525_MONOMER

5. 3-Phospho-D-glycerate:NAD+ 2-oxidoreductase, EC 1.1.1.95
   H(+) + NADH(2-) + 3-phospho-hydroxypyruvate <-> 3-phospho-D-glycerate + NAD(+)  (intracellular)

6. 2-Phospho-D-glycerate 2,3-phosphomutase, EC 5.4.2.1, 5.4.2.4
   3-phospho-D-glycerate <-> 2-phospho-D-glycerate  (intracellular)
   Genes: MetaCyc_GJ73_251_MONOMER

7. 2-phospho-D-glycerate hydro-lyase (phosphoenolpyruvate-forming), EC 4.2.1.11
   H2O + phosphoenolpyruvate <-> 2-phospho-D-glycerate  (intracellular)
   Genes: NGK_1298 or MetaCyc_GJ73_1322_MONOMER

8. ATP:(R)-glycerate 2-phosphotransferase, EC 2.7.1.165, 2.7.1.31
   H(+) + 2-phospho-D-glycerate + ADP <-> D-glycerate + ATP  (intracellular)
   Genes: MetaCyc_GJ73_1413_MONOMER

9. S-(hydroxymethyl)glutathione dehydrogenase, EC 1.-.-.-, 1.1.1.284
   H(+) + NADH(2-) + S-formylglutathionate(1-) <-> S-(hydroxymethyl)glutathione(1-) + NAD(+)  (intracellular)
   Genes: NGK_1316 or NGK_1317

10. S-(hydroxymethyl)glutathione synthase, EC 4.4.1.22
   formaldehyde + glutathione <-> S-(hydroxymethyl)glutathione(1-)  (intracellular)

11. methanol:NAD+ oxidoreductase, EC 1.1.1.244
   H(+) + NADH(2-) + formaldehyde <-> methanol + NAD(+)  (intracellular)
   Genes: NGK_2512

12. Methanol:oxygen oxidereductase, EC 1.1.3.13
   hydrogen peroxide + formaldehyde <-> methanol + dioxygen  (intracellular)
   Genes: NGK_2512

13. methanol:ferricytochrome-c oxidoreductase, EC 1.1.2.7
   2 H(+) + 2 ferrocytochrome c + formaldehyde <-> methanol + 2 ferricytochrome c  (intracellular)
   Genes: NGK_2512

14. (S)-malate:NAD+ oxidoreductase, EC 1.1.1.299, 1.1.1.37, 1.1.1.38
   H(+) + NADH(2-) + oxaloacetate <-> NAD(+) + (S)-malate  (intracellular)
   Genes: MetaCyc_GJ73_384_MONOMER

15. (S)-Malate:CoA ligase (ADP-forming), EC 6.2.1.9
   CoA + ATP + (S)-malate <-> (S)-malyl-CoA + ADP + phosphate  (intracellular)
   Genes: MetaCyc_GJ73_909_MONOMER

16. (3S)-3-carboxy-3-hydroxypropanoyl-CoA glyoxylate-lyase (acetyl-CoA-forming), EC 4.1.3.24
   acetyl-CoA(4-) + glyoxylate <-> (S)-malyl-CoA  (intracellular)

17. (R)-2-hydroxyacid:NAD+ oxidoreductase, EC 1.1.1.-, 1.1.1.272, 1.1.1.337
   H(+) + NADH(2-) + 3-sulfonatopyruvate(2-) <-> (R)-3-sulfolactate + NAD(+)  (intracellular)

18. (R)-2-phospho-3-sulfolactate phosphohydrolase, EC 3.1.3.71
   (2R)-2-O-phosphonato-3-sulfonatolactate(4-) + H2O <-> (R)-3-sulfolactate + phosphate  (intracellular)

19. O-phospho-L-serine phosphohydrolase, EC 3.1.3.2, 3.1.3.26, 3.1.3.3, 3.1.3.8
   H2O + O-phospho-L-serine <-> L-serine + phosphate  (intracellular)
   Genes: NGK_1733 or MetaCyc_GJ73_1765_MONOMER

20. 5,10-Methylenetetrahydrofolate:glycine hydroxymethyltransferase, EC 2.1.2.1
   (6R)-5,10-methylenetetrahydrofolate + H2O + glycine <-> L-serine + (6S)-5,6,7,8-tetrahydrofolate  (intracellular)
   Genes: NGK_0939 or NGK_1659 or MetaCyc_GJ73_961_MONOMER

21. 5,10-methylenetetrahydromethanopterin:glycine hydroxymethyltransferase, EC 2.1.2.-, 2.1.2.1
   H2O + glycine + 5,10-methylenetetrahydromethanopterin(3-) <-> L-serine + 5,6,7,8-tetrahydromethanopterin(3-)  (intracellular)
   Genes: NGK_0939

22. L-Serine:glyoxylate aminotransferase, EC 2.6.1.45
   L-serine + glyoxylate <-> glycine + 3-hydroxypyruvate  (intracellular)
   Genes: NGK_0939

23. acetyl-CoA:phosphate acetyltransferase, EC 2.3.1.8
   CoA + acetyl phosphate(2-) <-> acetyl-CoA(4-) + phosphate  (intracellular)
   Genes: NGK_0347 or MetaCyc_GJ73_355_MONOMER

24. pyruvate:ferredoxin 2-oxidoreductase (CoA-acetylating), EC 1.2.7.-, 1.2.7.1
   H(+) + CO(2) + reduced ferredoxin + acetyl-CoA(4-) <-> CoA + oxidized ferredoxin + pyruvate  (intracellular)
   Genes: NGK_0874 or NGK_0885 or NGK_1359 or NGK_1360 or NGK_1362

25. ATP:pyruvate,water phosphotransferase, EC 2.7.9.2
   H2O + pyruvate + ATP <-> 2 H(+) + AMP + phosphoenolpyruvate + phosphate  (intracellular)
   Genes: NGK_0330 or NGK_2378 or MetaCyc_GJ73_339_MONOMER

26. phosphate:oxaloacetate carboxy-lyase (adding phosphate;phosphoenolpyruvate-forming), EC 4.1.1.31
   H(+) + oxaloacetate + phosphate <-> CO(2) + H2O + phosphoenolpyruvate  (intracellular)
   Genes: NGK_2216

27. sulfopyruvate carboxy-lyase, EC 4.1.1.79
   H(+) + 3-sulfonatopyruvate(2-) <-> CO(2) + sulfoacetaldehyde  (intracellular)

28. (2R)-O-phospho-3-sulfolactate sulfo-lyase, EC 4.4.1.19
   (2R)-2-O-phosphonato-3-sulfonatolactate(4-) <-> phosphoenolpyruvate + HSO(3)(-)  (intracellular)
   Genes: MetaCyc_GJ73_432_MONOMER

29. Acetate:CoA ligase (AMP-forming), EC 6.2.1.1
   diphosphate(3-) + AMP + acetyl-CoA(4-) <-> CoA + acetate + ATP  (intracellular)
   Genes: MetaCyc_GJ73_1426_MONOMER

30. ATP:acetate phosphotransferase, EC 2.7.2.1, 2.7.2.15
   acetyl phosphate(2-) + ADP <-> acetate + ATP  (intracellular)
   Genes: NGK_0817 or NGK_1807 or MetaCyc_GJ73_839_MONOMER or MetaCyc_GJ73_1840_MONOMER

31. S-Formylglutathione hydrolase, EC 3.1.2.12
   H2O + S-formylglutathionate(1-) <-> H(+) + formate + glutathione  (intracellular)
   Genes: NGK_1318

Genes: NGK_0042, MetaCyc_GJ73_43_MONOMER, NGK_1298, MetaCyc_GJ73_1322_MONOMER, NGK_0944, MetaCyc_GJ73_966_MONOMER, NGK_1500, MetaCyc_GJ73_1525_MONOMER, NGK_1733, MetaCyc_GJ73_1765_MONOMER, NGK_0939, NGK_1659, MetaCyc_GJ73_961_MONOMER, NGK_0347, MetaCyc_GJ73_355_MONOMER, NGK_0817, NGK_1807, MetaCyc_GJ73_839_MONOMER, MetaCyc_GJ73_1840_MONOMER, NGK_2216, NGK_0330, NGK_2378, MetaCyc_GJ73_339_MONOMER, NGK_1318, NGK_1316, NGK_1317, NGK_2512, NGK_0874, NGK_0885, NGK_1359, NGK_1360, NGK_1362, MetaCyc_GJ73_384_MONOMER, MetaCyc_GJ73_251_MONOMER, MetaCyc_GJ73_1413_MONOMER, MetaCyc_GJ73_1426_MONOMER, MetaCyc_GJ73_909_MONOMER, MetaCyc_GJ73_432_MONOMER

Subsystem: Methane metabolism